One subsystem of EX_glcr_e10.0-EX_leu__L_e10.0Context_Model (extrevaro/e-merlin), a genome-scale metabolic model of Escherichia coli str. K-12 substr. MG1655: 7 reactions and 9 genes.
The model file names no subsystems; reactions are grouped by the subsystem or pathway that their identifiers have in BiGG, VMH, KEGG or MetaCyc, so a group may be only a fragment of its pathway.

- L-Alanine <=> D-Alanine in the cytosol. Alanine racemase (EC 5.1.1.1), encoded by dadX or alr.
- D-Alanine + FAD + H2O => FADH2 + Ammonium + Pyruvate in the cytosol. D-Amino acid dehydrogenase (EC 1.4.99.1), encoded by dadA.
- 2-Oxoglutarate + L-Alanine <=> L-Glutamate + Pyruvate in the cytosol. L-alanine transaminase (EC 2.6.1.2), encoded by alaA or alaC.
- 2-Oxoglutarate + L-Aspartate <=> L-Glutamate + Oxaloacetate in the cytosol. Aspartate transaminase (EC 2.6.1.1), encoded by aspC.
- L-Aspartate + ATP C10H12N5O13P3 + L-Glutamine + H2O => AMP C10H12N5O7P + L-Asparagine + L-Glutamate + H+ + Diphosphate in the cytosol. Asparagine synthase (glutamine-hydrolysing) (EC 6.3.5.4), encoded by asnB.
- L-Aspartate + ATP C10H12N5O13P3 + Ammonium => AMP C10H12N5O7P + L-Asparagine + H+ + Diphosphate in the cytosol. Asparagine synthetase (EC 6.3.1.1, 6.3.5.4), encoded by asnA.
- L-Aspartate => Fumarate + Ammonium in the cytosol. L-aspartase (EC 4.3.1.1), encoded by aspA.

Subsystem: Alanine and Aspartate Metabolism